One subsystem of EMBL GEMs Peptoniphilus obesi ph1, a genome-scale metabolic model of Peptoniphilus obesi ph1: 6 reactions and 8 genes.
The model file names no subsystems; reactions are grouped by the subsystem or pathway that their identifiers have in BiGG, VMH, KEGG or MetaCyc, so a group may be only a fragment of its pathway.

1. Glycerate kinase, EC 2.7.1.31
   ATP + (R)-Glycerate → D-Glycerate 2-phosphate + ADP + H+  (cytosol)

2. Phosphoglycerate dehydrogenase, EC 1.1.1.95
   3-Phospho-D-glycerate + Nicotinamide adenine dinucleotide → 3-Phosphohydroxypyruvate + H+ + Nicotinamide adenine dinucleotide - reduced  (cytosol)
   Genes: WP_019133010.1 or WP_019133146.1

3. Phosphoserine transaminase, EC 2.6.1.52
   3-Phosphohydroxypyruvate + L-Glutamate → 2-Oxoglutarate + O-Phospho-L-serine  (cytosol)
   Genes: WP_019133009.1

4. Phosphoserine phosphatase (L-serine), EC 3.1.3.3
   H2O + O-Phospho-L-serine → Phosphate + L-Serine  (cytosol)
   Genes: WP_019133195.1 or WP_081578461.1

5. Glycine hydroxymethyltransferase, reversible, EC 2.1.2.1
   L-Serine + 5,6,7,8-Tetrahydrofolate ⇌ Glycine + H2O + 5,10-Methylenetetrahydrofolate  (cytosol)
   Genes: WP_019132931.1

6. L-serine deaminase, EC 4.3.1.19
   L-Serine → Ammonium + Pyruvate  (cytosol)
   Genes: WP_019132318.1 and WP_019132319.1

Subsystem: Glycine and Serine Metabolism